L-serine biosynthesis II in Stanieria cyanosphaera
Subsystem of Stanieria-Cyanosphaera (paromita98/RECONSTRUCTION-OF-GENOME-SCALE-METABOLIC-MODEL), a genome-scale metabolic model of Stanieria cyanosphaera. It holds 3 reactions and 2 genes.

1. L-Serine:pyruvate aminotransferase (rxn00422_c0), EC 2.6.1.51
   Pyruvate + L-Serine <=> L-Alanine + Hydroxypyruvate  (cytosol)
   Genes: NC_019748_1_3441822_3440662

2. D-Glycerate:NAD+ 2-oxidoreductase (rxn01011_c0), EC 1.1.1.81
   NAD + Glycerate <=> H+ + NADH + Hydroxypyruvate  (cytosol)
   Genes: NC_019748_1_2529910_2528933

3. D-Glycerate:NADP+ 2-oxidoreductase (rxn01013_c0), EC 1.1.1.81
   NADP + Glycerate <=> H+ + NADPH + Hydroxypyruvate  (cytosol)
   Genes: NC_019748_1_2529910_2528933